One subsystem of KBase model GCF_000007905.1, a genome-scale metabolic model of Helicobacter hepaticus ATCC 51449: 10 reactions.
The model file names no subsystems; reactions are grouped by the subsystem or pathway that their identifiers have in BiGG, VMH, KEGG or MetaCyc, so a group may be only a fragment of its pathway.

1. LPS heptose kinase I (LPS core synthesis)
   ATP + heptosyl-heptosyl-kdo2-lipidA -> ADP + 4 H+ + phospho-heptosyl-heptosyl-kdo2-lipidA  (cytosol)

2. heptosyltransferase III (LPS core synthesis)
   ADP-L-glycero-D-manno-heptose + phospho-heptosyl-heptosyl-kdo2-lipidA -> ADP + heptosyl-phospho-heptosyl-heptosyl-kdo2-lipidA  (cytosol)

3. LPS heptose kinase II (LPS core synthesis)
   ATP + heptosyl-phospho-heptosyl-heptosyl-kdo2-lipidA -> ADP + H+ + phospho-heptosyl-phospho-heptosyl-heptosyl-kdo2-lipidA  (cytosol)

4. 3-deoxy-D-manno-octulosonic acid transferase III (LPS core biosynthesis)
   CMP-KDO + phospho-heptosyl-phospho-heptosyl-heptosyl-kdo2-lipidA -> CMP + H+ + kdo-phospho-heptosyl-phospho-heptosyl-heptosyl-kdo2-lipidA  (cytosol)

5. rhamnosyltransferase I (LPS core biosynthesis)
   4 H+ + dTDP-rhamnose + kdo-phospho-heptosyl-phospho-heptosyl-heptosyl-kdo2-lipidA -> dTDP + inner core oligosaccharide lipid A  (cytosol)

6. glucosyltransferase I (LPS core synthesis)
   UDP-glucose + inner core oligosaccharide lipid A -> UDP + 4 H+ + glucosyl-inner core oligosaccharide lipid A  (cytosol)

7. galactosyltransferase I (LPS core synthesis)
   UDP-glucose + glucosyl-inner core oligosaccharide lipid A -> UDP + galactosyl-glucosyl-inner core oligosaccharide lipid A  (cytosol)

8. glucosyltransferase II (LPS core synthesis)
   UDP-glucose + galactosyl-glucosyl-inner core oligosaccharide lipid A -> UDP + glucosyl-galactosyl-glucosyl-inner core oligosaccharide lipid A  (cytosol)

9. glucosyltransferase III (LPS core synthesis)
   UDP-glucose + glucosyl-galactosyl-glucosyl-inner core oligosaccharide lipid A -> UDP + glucosyl-glucosyl-galactosyl-glucosyl-inner core oligosaccharide lipid A  (cytosol)

10. heptosyltransferase IV (LPS core synthesis)
   ADP-L-glycero-D-manno-heptose + glucosyl-glucosyl-galactosyl-glucosyl-inner core oligosaccharide lipid A -> ADP + core oligosaccharide lipid A  (cytosol)

Subsystem: Lipopolysaccharide Biosynthesis / Recycling